A KEGG organism pathway
Organism: Limosilactobacillus reuteri TD1 (Prokaryotes > Bacteria > Bacilli > Limosilactobacillus)
Projected from a reference pathway through KEGG orthologs, so not all of it need apply to this organism.

Interactions and regulation (reference wiring, genes placed by orthology):
* Key: -> activation, -| inhibition, => induced expression, =| repressed expression, --- binding, -+- dissociation, ..> indirect effect, -/- lost interaction, ... state change.
* N134_05500 [moaD] --- N134_05435 [moeB]
* N134_05500 [moaD] -> N134_05505 [MOCS2B]
* N134_02640 [iscS]/N134_03330 [iscS] -> N134_05435 [moeB]
* N134_02640 [iscS]/N134_03330 [iscS] -> N134_02645 [thiI]

Genes:
* N134_02640: aminotransferase V [K04487; EC 2.8.1.7]
* N134_03330: cysteine desulfurase [K04487; EC 2.8.1.7]
* N134_03340: thiouridylase [K00566; EC 2.8.1.13]
* N134_05505: molybdenum cofactor biosynthesis protein E [K03635; EC 2.8.1.12]
* N134_05500: molybdenum cofactor biosynthesis protein MoaD [K03636]
* N134_05435: molybdopterin biosynthesis protein MoeB [K21029; EC 2.7.7.80]
* N134_05440: molybdenum cofactor biosynthesis protein B [K03638; EC 2.7.7.75]
* N134_02645: thiamine biosynthesis protein ThiI [K03151; EC 2.8.1.4]

The pathway described above: Sulfur relay system - Limosilactobacillus reuteri TD1
KEGG pathway lrr04122
Class: Genetic Information Processing > Folding, sorting and degradation
